UMP biosynthesis III in Citrobacter youngae
Subsystem of Citrobacter_youngae_Metacyc (JunGeng/Microbiota-D3), a genome-scale metabolic model of Citrobacter youngae. It holds 5 reactions and 6 genes.

reaction | equation | compartment | EC | gene rule | PMID
DIHYDROOROT-RXN: dihydroorotase;dihydrooratase | (S)-dihydroorotate + H2O <-> N-carbamoyl-L-aspartate + H+ | system | 3.5.2.3 | WP_124020709.1 | -
ASPCARBTRANS-RXN: aspartate carbamoyltransferase;aspartate transcarbamylase | carbamoyl phosphate + L-aspartate <-> N-carbamoyl-L-aspartate + H+ + phosphate | system | 2.1.3.2 | pyrI | -
CARBPSYN-RXN: carbamoyl phosphate synthase;carbamoyl-phosphate synthetase;carbamoyl phosphate synthetase;glutamine-dependent carbamoyl-phosphate synthase;carbamoyl-phosphate synthase (glutamine-hydrolysing) | 2 ATP + L-glutamine + hydrogencarbonate + H2O -> 2 ADP + carbamoyl phosphate + L-glutamate + 2 H+ + phosphate | system | 6.3.5.5 | carB or WP_115643905.1 | -
OROTPDECARB-RXN: orotidine-5'-phosphate decarboxylase;orotidine 5'-phosphate decarboxylase | orotidine 5'-phosphate + H+ -> CO2 + UMP | system | 4.1.1.23 | WP_124021163.1 | -
OROPRIBTRANS-RXN: orotate phosphoribosyltransferase | orotidine 5'-phosphate + diphosphate <-> orotate + 5-phospho-alpha-D-ribose 1-diphosphate | system | 2.4.2.10 | WP_061066836.1 | -